Path2Models BMID000000140989: Fatty acid biosynthesis
Organism: Salmonella bongori (strain ATCC 43975 / DSM 13772 / NCTC 12419)
44 reactions and 14 genes.
The model assigns no subsystems; reactions are grouped by the KEGG pathway of their KEGG reaction, so a group may be only a fragment of its pathway. Arrows are two-way because the pipeline did not curate directions.

1. R07765, EC 1.3.1.93
   H(+) + NADH(2-) + (2E)-Octadecenoyl-[acp] <=> Octadecanoyl-[acyl-carrier protein] + NAD(+)  (intracellular)
   Genes: fabI [SBG_1562]

2. Hexadecanoyl-[acyl-carrier protein]:malonyl-CoA C-acyltransferase(decarboxylating, oxoacyl- and enoyl-reducing), EC 1.3.1.9, 2.3.1.86
   H(+) + NADH(2-) + trans-Hexadec-2-enoyl-[acp] <=> NAD(+) + palmitoyl-[acyl-carrier protein]  (intracellular)
   Genes: fabI [SBG_1562]

3. R07762, EC 2.3.1.179, 2.3.1.199, 2.3.1.41
   CO(2) + 3-Oxostearoyl-[acp] + holo-[acyl-carrier protein] <=> carboxyacetyl-[acyl-carrier protein] + palmitoyl-[acyl-carrier protein]  (intracellular)
   Genes: fabF [SBG_1035] or fabB [SBG_2157]

4. Hexadecanoyl-[acyl-carrier protein:malonyl-CoA C-acyltransferase(decarboxylating, oxoacyl- and enoyl-reducing and thioester-hydrolysing), EC 1.3.1.10, 2.3.1.85
   H(+) + trans-Hexadec-2-enoyl-[acp] + NADPH <=> NADP(+) + palmitoyl-[acyl-carrier protein]  (intracellular)
   Genes: fabI [SBG_1562]

5. R07763, EC 1.1.1.100
   H(+) + 3-Oxostearoyl-[acp] + NADPH <=> 3-Hydroxyoctadecanoyl-[acp] + NADP(+)  (intracellular)
   Genes: fabG [SBG_1033]

6. R07764, EC 4.2.1.134
   H2O + (2E)-Octadecenoyl-[acp] <=> 3-Hydroxyoctadecanoyl-[acp]  (intracellular)
   Genes: fabZ [SBG_0218]

7. (3R)-3-Hydroxypalmitoyl-[acyl-carrier-protein]:NADP+ oxidoreductase, EC 1.1.1.100, 2.3.1.85, 2.3.1.86
   H(+) + 3-oxopalmitoyl-[acyl-carrier protein] + NADPH <=> (3R)-3-Hydroxypalmitoyl-[acyl-carrier protein] + NADP(+)  (intracellular)
   Genes: fabG [SBG_1033]

8. (3R)-3-Hydroxypalmitoyl-[acyl-carrier-protein] hydro-lyase, EC 2.3.1.85, 2.3.1.86, 4.2.1.59, 4.2.1.61
   H2O + trans-Hexadec-2-enoyl-[acp] <=> (3R)-3-Hydroxypalmitoyl-[acyl-carrier protein]  (intracellular)
   Genes: fabZ [SBG_0218] or fabA [SBG_0868]

9. (3R)-3-Hydroxytetradecanoyl-[acyl-carrier-protein]:NADP+ oxidoreductase, EC 1.1.1.100, 2.3.1.85, 2.3.1.86
   H(+) + 3-Oxotetradecanoyl-[acp] + NADPH <=> (3R)-3-Hydroxytetradecanoyl-[acyl-carrier protein] + NADP(+)  (intracellular)
   Genes: fabG [SBG_1033]

10. (3R)-3-Hydroxypalmitoyl-[acyl-carrier-protein] hydro-lyase, EC 2.3.1.85, 2.3.1.86, 4.2.1.59, 4.2.1.61
   H2O + trans-Tetradec-2-enoyl-[acp] <=> (3R)-3-Hydroxytetradecanoyl-[acyl-carrier protein]  (intracellular)
   Genes: fabZ [SBG_0218] or fabA [SBG_0868]

11. (3R)-3-Hydroxydodecanoyl-[acyl-carrier-protein]:NADP+ oxidoreductase, EC 1.1.1.100, 2.3.1.85, 2.3.1.86
   H(+) + 3-Oxododecanoyl-[acp] + NADPH <=> (R)-3-Hydroxydodecanoyl-[acp] + NADP(+)  (intracellular)
   Genes: fabG [SBG_1033]

12. (3R)-3-Hydroxybutanoyl-[acyl-carrier-protein] hydro-lyase, EC 2.3.1.85, 2.3.1.86, 4.2.1.58, 4.2.1.59, 4.2.1.60, 4.2.1.61
   H2O + trans-Dodec-2-enoyl-[acp] <=> (R)-3-Hydroxydodecanoyl-[acp]  (intracellular)
   Genes: fabZ [SBG_0218] or fabA [SBG_0868]

13. (3R)-3-Hydroxydecanoyl-[acyl-carrier-protein]:NADP+ oxidoreductase, EC 1.1.1.100, 2.3.1.85, 2.3.1.86
   H(+) + 3-Oxodecanoyl-[acp] + NADPH <=> (3R)-3-Hydroxydecanoyl-[acyl-carrier protein] + NADP(+)  (intracellular)
   Genes: fabG [SBG_1033]

14. (3R)-3-Hydroxybutanoyl-[acyl-carrier-protein] hydro-lyase, EC 2.3.1.85, 2.3.1.86, 4.2.1.58, 4.2.1.59, 4.2.1.60, 4.2.1.61
   H2O + trans-Dec-2-enoyl-[acp] <=> (3R)-3-Hydroxydecanoyl-[acyl-carrier protein]  (intracellular)
   Genes: fabZ [SBG_0218] or fabA [SBG_0868]

15. (3R)-3-Hydroxyoctanoyl-[acyl-carrier-protein]:NADP+ oxidoreductase, EC 1.1.1.100, 2.3.1.85, 2.3.1.86
   H(+) + 3-Oxooctanoyl-[acp] + NADPH <=> (3R)-3-Hydroxyoctanoyl-[acyl-carrier protein] + NADP(+)  (intracellular)
   Genes: fabG [SBG_1033]

16. (3R)-3-Hydroxybutanoyl-[acyl-carrier-protein] hydro-lyase, EC 2.3.1.85, 2.3.1.86, 4.2.1.58, 4.2.1.59, 4.2.1.61
   H2O + trans-Oct-2-enoyl-[acp] <=> (3R)-3-Hydroxyoctanoyl-[acyl-carrier protein]  (intracellular)
   Genes: fabZ [SBG_0218] or fabA [SBG_0868]

17. (3R)-3-Hydroxyhexanoyl-[acyl-carrier-protein]:NADP+ oxidoreductase, EC 1.1.1.100, 2.3.1.85, 2.3.1.86
   H(+) + 3-Oxohexanoyl-[acp] + NADPH <=> (R)-3-Hydroxyhexanoyl-[acp] + NADP(+)  (intracellular)
   Genes: fabG [SBG_1033]

18. (3R)-3-Hydroxybutanoyl-[acyl-carrier-protein] hydro-lyase, EC 2.3.1.85, 2.3.1.86, 4.2.1.58, 4.2.1.59
   H2O + trans-Hex-2-enoyl-[acp] <=> (R)-3-Hydroxyhexanoyl-[acp]  (intracellular)
   Genes: fabZ [SBG_0218] or fabA [SBG_0868]

19. (3R)-3-Hydroxybutanoyl-[acyl-carrier protein]:NADP+ oxidoreductase, EC 1.1.1.100, 2.3.1.85, 2.3.1.86
   H(+) + acetoacetyl-[acyl-carrier protein] + NADPH <=> NADP(+) + (3R)-3-Hydroxybutanoyl-[acyl-carrier protein]  (intracellular)
   Genes: fabG [SBG_1033]

20. (3R)-3-Hydroxybutanoyl-[acyl-carrier-protein] hydro-lyase, EC 4.2.1.58, 4.2.1.59
   H2O + But-2-enoyl-[acyl-carrier protein] <=> (3R)-3-Hydroxybutanoyl-[acyl-carrier protein]  (intracellular)
   Genes: fabZ [SBG_0218] or fabA [SBG_0868]

21. Tetradecanoyl-[acyl-carrier protein]:malonyl-CoA C-acyltransferase(decarboxylating, oxoacyl- and enoyl-reducing and thioester-hydrolysing), EC 1.3.1.10, 2.3.1.85
   H(+) + trans-Tetradec-2-enoyl-[acp] + NADPH <=> NADP(+) + myristoyl-[acyl-carrier protein]  (intracellular)
   Genes: fabI [SBG_1562]

22. Tetradecanoyl-[acyl-carrier protein]:malonyl-[acyl-carrier-protein] C-acyltransferase (decarboxylating), EC 2.3.1.179, 2.3.1.180, 2.3.1.41, 2.3.1.85, 2.3.1.86
   CO(2) + 3-oxopalmitoyl-[acyl-carrier protein] + holo-[acyl-carrier protein] <=> carboxyacetyl-[acyl-carrier protein] + myristoyl-[acyl-carrier protein]  (intracellular)
   Genes: fabF [SBG_1035] or fabB [SBG_2157]

23. Acyl-[acyl-carrier-protein]:malonyl-[acyl-carrier-protein] C-acyltransferase (decarboxylating), EC 2.3.1.179, 2.3.1.180, 2.3.1.41, 2.3.1.85, 2.3.1.86
   acetyl-[acyl-carrier protein] + carboxyacetyl-[acyl-carrier protein] <=> acetoacetyl-[acyl-carrier protein] + CO(2) + holo-[acyl-carrier protein]  (intracellular)
   Genes: fabH [SBG_1031] or fabB [SBG_2157] or fabF [SBG_1035]

24. acetyl-CoA:[acyl-carrier-protein] S-acetyltransferase, EC 2.3.1.179, 2.3.1.180, 2.3.1.38, 2.3.1.41, 2.3.1.85, 2.3.1.86
   CoA + acetyl-[acyl-carrier protein] <=> acetyl-CoA(4-) + holo-[acyl-carrier protein]  (intracellular)
   Genes: fabH [SBG_1031]

25. dodecanoyl-[acyl-carrier-protein]:malonyl-[acyl-carrier-protein] C-acyltransferase (decarboxylating), EC 2.3.1.179, 2.3.1.180, 2.3.1.41, 2.3.1.85, 2.3.1.86
   CO(2) + 3-Oxotetradecanoyl-[acp] + holo-[acyl-carrier protein] <=> carboxyacetyl-[acyl-carrier protein] + a dodecanoyl-[acp]  (intracellular)
   Genes: fabF [SBG_1035] or fabB [SBG_2157]

26. Dodecanoyl-[acyl-carrier protein]:malonyl-CoA C-acyltransferase(decarboxylating, oxoacyl- and enoyl-reducing), EC 1.3.1.9, 2.3.1.86
   H(+) + NADH(2-) + trans-Dodec-2-enoyl-[acp] <=> a dodecanoyl-[acp] + NAD(+)  (intracellular)
   Genes: fabI [SBG_1562]

27. Dodecanoyl-[acyl-carrier protein]: malonyl-CoA C-acyltransferase(decarboxylating, oxoacyl- and enoyl-reducing and thioester-hydrolysing), EC 1.3.1.10, 2.3.1.85
   H(+) + trans-Dodec-2-enoyl-[acp] + NADPH <=> NADP(+) + a dodecanoyl-[acp]  (intracellular)
   Genes: fabI [SBG_1562]

28. Dodecanoyl-[acyl-carrier-protein] hydrolase, EC 3.1.2.14, 3.1.2.21
   H2O + a dodecanoyl-[acp] <=> H(+) + laurate + holo-[acyl-carrier protein]  (intracellular)

29. Decanoyl-[acyl-carrier protein]:malonyl-[acyl-carrier-protein] C-acyltransferase (decarboxylating), EC 2.3.1.179, 2.3.1.180, 2.3.1.41, 2.3.1.85, 2.3.1.86
   CO(2) + 3-Oxododecanoyl-[acp] + holo-[acyl-carrier protein] <=> decanoyl-[acyl-carrier protein] + carboxyacetyl-[acyl-carrier protein]  (intracellular)
   Genes: fabF [SBG_1035] or fabB [SBG_2157]

30. Decanoyl-[acyl-carrier protein]:malonyl-CoA C-acyltransferase(decarboxylating, oxoacyl- and enoyl-reducing), EC 1.3.1.9, 2.3.1.86
   H(+) + NADH(2-) + trans-Dec-2-enoyl-[acp] <=> decanoyl-[acyl-carrier protein] + NAD(+)  (intracellular)
   Genes: fabI [SBG_1562]

31. Decanoyl-[acyl-carrier protein]:malonyl-CoA C-acyltransferase(decarboxylating, oxoacyl- and enoyl-reducing and thioester-hydrolysing), EC 1.3.1.10, 2.3.1.85
   H(+) + trans-Dec-2-enoyl-[acp] + NADPH <=> decanoyl-[acyl-carrier protein] + NADP(+)  (intracellular)
   Genes: fabI [SBG_1562]

32. Octanoyl-[acyl-carrier protein]:malonyl-CoA C-acyltransferase(decarboxylating, oxoacyl- and enoyl-reducing and thioester-hydrolysing), EC 1.3.1.10, 2.3.1.85
   H(+) + trans-Oct-2-enoyl-[acp] + NADPH <=> NADP(+) + octanoyl-[acyl-carrier protein]  (intracellular)
   Genes: fabI [SBG_1562]

33. Hexanoyl-[acyl-carrier protein]:oxoacyl- and enoyl-reducing and thioester-hydrolysing), EC 1.3.1.10, 2.3.1.85
   H(+) + trans-Hex-2-enoyl-[acp] + NADPH <=> Hexanoyl-[acp] + NADP(+)  (intracellular)
   Genes: fabI [SBG_1562]

34. hexanoyl-[acyl-carrier protein]:malonyl-[acyl-carrier-protein] C-acyltransferase (decarboxylating), EC 2.3.1.179, 2.3.1.180, 2.3.1.41, 2.3.1.85, 2.3.1.86
   CO(2) + 3-Oxooctanoyl-[acp] + holo-[acyl-carrier protein] <=> carboxyacetyl-[acyl-carrier protein] + Hexanoyl-[acp]  (intracellular)
   Genes: fabF [SBG_1035] or fabB [SBG_2157]

35. Hexanoyl-[acyl-carrier protein]:malonyl-CoA C-acyltransferase(decarboxylating, oxoacyl- and enoyl-reducing), EC 1.3.1.9, 2.3.1.86
   H(+) + NADH(2-) + trans-Hex-2-enoyl-[acp] <=> Hexanoyl-[acp] + NAD(+)  (intracellular)
   Genes: fabI [SBG_1562]

36. Tetradecanoyl-[acyl-carrier protein]:malonyl-CoA C-acyltransferase(decarboxylating, oxoacyl- and enoyl-reducing), EC 1.3.1.9, 2.3.1.86
   H(+) + NADH(2-) + trans-Tetradec-2-enoyl-[acp] <=> myristoyl-[acyl-carrier protein] + NAD(+)  (intracellular)
   Genes: fabI [SBG_1562]

37. Octanoyl-[acyl-carrier protein]:malonyl-CoA C-acyltransferase(decarboxylating, oxoacyl- and enoyl-reducing), EC 1.3.1.9, 2.3.1.86
   H(+) + NADH(2-) + trans-Oct-2-enoyl-[acp] <=> NAD(+) + octanoyl-[acyl-carrier protein]  (intracellular)
   Genes: fabI [SBG_1562]

38. Butyryl-[acyl-carrier protein]:malonyl-CoA C-acyltransferase(decarboxylating, oxoacyl- and enoyl-reducing), EC 1.3.1.9, 2.3.1.86
   H(+) + NADH(2-) + But-2-enoyl-[acyl-carrier protein] <=> Butyryl-[acp] + NAD(+)  (intracellular)
   Genes: fabI [SBG_1562]

39. butyryl-[acyl-carrier protein]:malonyl-[acyl-carrier-protein] C-acyltransferase (decarboxylating), EC 2.3.1.179, 2.3.1.180, 2.3.1.41, 2.3.1.85, 2.3.1.86
   CO(2) + 3-Oxohexanoyl-[acp] + holo-[acyl-carrier protein] <=> carboxyacetyl-[acyl-carrier protein] + Butyryl-[acp]  (intracellular)
   Genes: fabF [SBG_1035] or fabB [SBG_2157]

40. Butyryl-[acyl-carrier protein]:malonyl-CoA C-acyltransferase(decarboxylating, oxoacyl- and enoyl-reducing and thioester-hydrolysing), EC 1.3.1.10
   H(+) + But-2-enoyl-[acyl-carrier protein] + NADPH <=> Butyryl-[acp] + NADP(+)  (intracellular)
   Genes: fabI [SBG_1562]

41. Octanoyl-[acyl-carrier protein]:malonyl-[acyl-carrier-protein] C-acyltransferase (decarboxylating), EC 2.3.1.179, 2.3.1.180, 2.3.1.41, 2.3.1.85, 2.3.1.86
   CO(2) + 3-Oxodecanoyl-[acp] + holo-[acyl-carrier protein] <=> carboxyacetyl-[acyl-carrier protein] + octanoyl-[acyl-carrier protein]  (intracellular)
   Genes: fabF [SBG_1035] or fabB [SBG_2157]

42. Malonyl-CoA:[acyl-carrier-protein] S-malonyltransferase, EC 2.3.1.0, 2.3.1.39, 2.3.1.85, 2.3.1.86
   CoA + carboxyacetyl-[acyl-carrier protein] <=> malonyl-CoA(5-) + holo-[acyl-carrier protein]  (intracellular)
   Genes: fabD [SBG_1032]

43. Acetyl-CoA:carbon-dioxide ligase (ADP-forming), EC 6.4.1.2
   H(+) + malonyl-CoA(5-) + ADP + phosphate <=> acetyl-CoA(4-) + ATP + bicarbonate  (intracellular)
   Genes: accA [SBG_0223] or accD [SBG_2148] or accC [SBG_2997]

44. Palmitate:CoA ligase (AMP-forming), EC 6.2.1.12, 6.2.1.3
   diphosphate(3-) + AMP + palmitoyl-CoA <=> palmitate + CoA + ATP  (intracellular)
   Genes: fadD [SBG_1675] or MetaCyc_GJAH_1685_MONOMER or MetaCyc_GJAH_2379_MONOMER

Genes: fabI, fabZ, fabF, fabB, fabG, fabH, fabA, fabD, fadD, MetaCyc_GJAH_1685_MONOMER, MetaCyc_GJAH_2379_MONOMER, accA, accD, accC